AGORA2 Escherichia coli PA45: Tetrahydrobiopterin metabolism
Organism: Escherichia coli PA45
3 reactions and 2 genes.

1. 6, 7-Dihydropteridine Reductase (DHPR), EC 1.5.1.34
   6,7-dihydrobiopterin + H+ + NADH => NAD+ + 5,6,7,8-tetrahydrobiopterin  (cytosol)
   Genes: BD57_RS21885

2. GTP Cyclohydrolase I (GTPCI), EC 3.5.4.16
   GTP + H2O => 7,8-dihydroneopterin 3-triphosphate(4-) + Formate + H+  (cytosol)
   Genes: 1005511.3.3118_1.peg

3. NADPH:6, 7-Dihydropteridine Oxidoreductase Ec:1.5.1.34 (r0398)
   6,7-dihydrobiopterin + H+ + NADPH => NADP+ + 5,6,7,8-tetrahydrobiopterin  (cytosol)
   Genes: BD57_RS21885

Genes: BD57_RS21885, 1005511.3.3118_1.peg